Glyoxylate and dicarboxylate metabolism in Escherichia coli Jurua 20 10
Subsystem of AGORA2 Escherichia coli Jurua 20 10, a genome-scale metabolic model of Escherichia coli Jurua 20 10, version 2.01. It holds 20 reactions and 42 genes.

- 2-Hydroxy-3-oxoadipate + Carbon dioxide <-> 2-Oxoglutarate + glyoxylate + proton in the cytosol. 2-Hydroxy-3-oxoadipate glyoxylate-lyase (carboxylating), encoded by ECJURUA2010_RS12420.
- 2 glyoxylate + proton -> 2-Hydroxy-3-oxopropanoate + Carbon dioxide in the cytosol. glyoxalate carboligase (EC 4.1.1.47), encoded by WP_004030148.1 or ECJURUA2010_RS02635.
- 3-hydroxypyruvate <-> 2-Hydroxy-3-oxopropanoate in the cytosol. hydroxypyruvate isomerase (EC 5.3.1.22), encoded by ECJURUA2010_RS14860 or ECJURUA2010_RS02640 or WP_000943556.1.
- 2-Hydroxy-3-oxopropanoate + proton + Nicotinamide adenine dinucleotide - reduced -> D-glycerate + Nicotinamide adenine dinucleotide in the cytosol. tartronate semialdehyde reductase irreversible, encoded by (WP_001303675.1 or ECJURUA2010_RS02645 or WP_000765839.1 or ECJURUA2010_RS18080) or (WP_001303675.1 or ECJURUA2010_RS02645 or WP_000765839.1 or ECJURUA2010_RS18080).
- ATP + D-glycerate -> D-Glycerate 2-phosphate + ADP + proton in the cytosol. Glycerate Kinase (EC 2.7.1.165, 2.7.1.31), encoded by WP_000789751.1 or ECJURUA2010_RS13395 or ECJURUA2010_RS09010.
- 2-Hydroxy-3-oxopropanoate + proton + Nicotinamide adenine dinucleotide phosphate - reduced <-> D-glycerate + Nicotinamide adenine dinucleotide phosphate in the cytosol. tartronate semialdehyde reductase, NADP (EC 1.1.1.60), encoded by (WP_001303675.1 or ECJURUA2010_RS02645 or WP_000765839.1 or ECJURUA2010_RS18080) or (WP_001303675.1 or ECJURUA2010_RS02645 or WP_000765839.1 or ECJURUA2010_RS18080).
- glyoxylate + Water + Nicotinamide adenine dinucleotide -> 2 proton + Nicotinamide adenine dinucleotide - reduced + oxalate(2-) in the cytosol. Glyoxylate Oxidase, encoded by WP_000115948.1 or WP_001075711.1 or WP_000153502.1 or WP_004032151.1.
- Coenzyme A + proton + L-malate <-> Acetyl-CoA + glyoxylate + Water in the cytosol. Glyoxylate synthase, reversible (EC 2.3.3.9), encoded by 1116000.3.3389_45.peg or 1116000.3.4469_44.peg.
- Formate + Nicotinamide adenine dinucleotide -> Carbon dioxide + Nicotinamide adenine dinucleotide - reduced in the cytosol. Formate Dehydrogenase (EC 1.2.1.2), encoded by ECJURUA2010_RS02400 or (ECJURUA2010_RS02385 or ECJURUA2010_RS02390) or ECJURUA2010_RS02395 or ECJURUA2010_RS02530 or (ECJURUA2010_RS22130 or ECJURUA2010_RS22135) or ECJURUA2010_RS22120 or ECJURUA2010_RS22125 or ECJURUA2010_RS22140.
- glycolaldehyde + Water + Nicotinamide adenine dinucleotide <-> glycolate + 2 proton + Nicotinamide adenine dinucleotide - reduced in the cytosol. Glycolaldehyde dehydrogenase (EC 1.2.1.21), encoded by ECJURUA2010_RS07730.
- glycolate + O2 -> glyoxylate + Hydrogen peroxide in the cytosol. Glycolate oxidase (EC 1.1.3.15), encoded by WP_000026117.1 or (ECJURUA2010_RS17180 and unknown gene).
- glycolate + Ubiquinone-8 -> glyoxylate + Ubiquinol-8 in the cytosol. Glycolate oxidase (EC 1.1.3.15), encoded by ECJURUA2010_RS17170 and ECJURUA2010_RS17180 and ECJURUA2010_RS17175.
- glycolate + Menaquinone 8 -> glyoxylate + Menaquinol 8 in the cytosol. Glycolate oxidase (EC 1.1.3.15), encoded by ECJURUA2010_RS17170 and ECJURUA2010_RS17180 and ECJURUA2010_RS17175.
- 2-Demethylmenaquinone 8 + glycolate -> 2-Demethylmenaquinol 8 + glyoxylate in the cytosol. Glycolate oxidase (EC 1.1.3.15), encoded by ECJURUA2010_RS17175 and ECJURUA2010_RS17170 and ECJURUA2010_RS17180.
- proton + (S)-lactaldehyde + Nicotinamide adenine dinucleotide - reduced <-> (S)-propane-1,2-diol + Nicotinamide adenine dinucleotide in the cytosol. lacaldehyde reductase (S-propane-1,2-diol forming) (EC 1.1.1.77), encoded by (ECJURUA2010_RS15190 or WP_000013588.1) or (WP_000013588.1 or ECJURUA2010_RS15190).
- 2-phosphonatoglycolate(3-) + Water -> glycolate + hydrogenphosphate in the cytosol. Phosphoglycolate Phosphatase (EC 3.1.3.18), encoded by ECJURUA2010_RS19335 or WP_001031729.1.
- proton + L-tartrate -> Carbon dioxide + D-glycerate in the cytosol. (R,R)-tartrate carboxy-lyase (D-glycerate-forming), irreversible, encoded by ECJURUA2010_RS09880 and ECJURUA2010_RS09880.
- L-tartrate -> Water + Oxaloacetate in the cytosol. L(+)-tartrate dehydratase (EC 4.2.1.32), encoded by ECJURUA2010_RS17625 or ECJURUA2010_RS17620.
- Nicotinamide adenine dinucleotide + L-tartrate <-> proton + Nicotinamide adenine dinucleotide - reduced + Oxaloglycolate in the cytosol. tartrate dehydrogenase (EC 1.1.1.93), encoded by (ECJURUA2010_RS09880 and ECJURUA2010_RS09880) or (ECJURUA2010_RS09880 or WP_000978509.1).
- Nicotinamide adenine dinucleotide + meso-Tartrate <-> proton + Nicotinamide adenine dinucleotide - reduced + Oxaloglycolate in the cytosol. meso-Tartaric acid:NAD+ oxidoreductase (EC 1.1.1.93), encoded by (ECJURUA2010_RS09880 and ECJURUA2010_RS09880) or (WP_000978509.1 or ECJURUA2010_RS09880).

Genes: ECJURUA2010_RS12420, ECJURUA2010_RS02400, ECJURUA2010_RS02385, ECJURUA2010_RS02390, ECJURUA2010_RS02395, ECJURUA2010_RS02530, ECJURUA2010_RS22130, ECJURUA2010_RS22135, ECJURUA2010_RS22120, ECJURUA2010_RS22125, ECJURUA2010_RS22140, ECJURUA2010_RS07730, WP_004030148.1, ECJURUA2010_RS02635, WP_000115948.1, WP_001075711.1, WP_000153502.1, WP_004032151.1, 1116000.3.3389_45.peg, 1116000.3.4469_44.peg, WP_000789751.1, ECJURUA2010_RS13395, ECJURUA2010_RS09010, WP_000026117.1, ECJURUA2010_RS17180, ECJURUA2010_RS17170, ECJURUA2010_RS17175, ECJURUA2010_RS14860, ECJURUA2010_RS02640, WP_000943556.1, ECJURUA2010_RS15190, WP_000013588.1, ECJURUA2010_RS19335, WP_001031729.1, ECJURUA2010_RS09880, ECJURUA2010_RS17625, ECJURUA2010_RS17620, WP_000978509.1, WP_001303675.1, ECJURUA2010_RS02645, WP_000765839.1, ECJURUA2010_RS18080